Alanine, aspartate and glutamate metabolism in Homo sapiens
Subsystem of Generic genome-scale metabolic model of Homo sapiens (QuantitativeBiology/ai-hackathon-humangem), a genome-scale metabolic model of Homo sapiens. It holds 42 reactions and 35 genes.

1. 2-(Nomega-L-arginino)succinate arginine-lyase (fumarate-forming) (MAR03813), EC 4.3.2.1
   arginine + fumarate ⇌ argininosuccinate  (cytosol)
   Genes: ASL
   Evidence: PMID 11092456, 12055339

2. (S)-1-pyrroline-5-carboxylate:NAD+ oxidoreductase (MAR03822), EC 1.2.1.88
   1-pyrroline-5-carboxylate + 2 H2O + NAD+ → glutamate + H+ + NADH  (mitochondria)
   Genes: ALDH4A1

3. L-glutamate:NAD+ oxidoreductase (deaminating) (MAR03802), EC 1.4.1.3
   AKG + 2 H+ + NADH + NH3 ⇌ glutamate + H2O + NAD+  (mitochondria)
   Genes: GLUD1 or GLUD2
   Evidence: PMID 11254391, 3377777

4. L-glutamate:NADP+ oxidoreductase (deaminating) (MAR03804), EC 1.4.1.3
   AKG + 2 H+ + NADPH + NH3 ⇌ glutamate + H2O + NADP+  (mitochondria)
   Genes: GLUD1 or GLUD2
   Evidence: PMID 11254391, 3377777

5. L-Aspartate:2-oxoglutarate aminotransferase (MAR03827), EC 2.6.1.1
   AKG + aspartate ⇌ glutamate + OAA  (mitochondria)
   Genes: GOT2
   Evidence: PMID 3207426, 7499788, 7719646

6. L-Alanine:2-oxoglutarate aminotransferase (MAR04109), EC 2.6.1.2
   AKG + alanine ⇌ glutamate + pyruvate  (mitochondria)
   Genes: GPT2
   Evidence: PMID 15663181, 2088925, 454616

7. 4-aminobutanoate:2-oxoglutarate aminotransferase (MAR04693), EC 2.6.1.19
   4-aminobutyrate + AKG ⇌ glutamate + succinate semialdehyde  (mitochondria)
   Genes: ABAT

8. L-Glutamate:ammonia ligase (ADP-forming) (MAR20191), EC 6.3.1.2
   ATP + glutamate + NH3 → ADP + glutamine + Pi  (mitochondria)
   Genes: GLUL
   Evidence: PMID 11080211, 1356223, 14583610, 16213501, 7595668, 8838581, 9053810

9. L-glutamine amidohydrolase (MAR03892), EC 3.5.1.2, 3.5.1.38
   glutamine + H2O → glutamate + H+ + NH3  (mitochondria)
   Genes: GLS
   Evidence: PMID 11015561, 11130979, 17267261, 6704422

10. L-Glutamine:pyruvate aminotransferase (MAR04197), EC 2.6.1.15, 2.6.1.63
   glutamine + pyruvate → 2-oxoglutaramate + alanine  (mitochondria)
   Genes: AADAT or KYAT3
   Evidence: PMID 12850267, 1296212, 3003500, 4762917, 4797019, 4822504, 5059882

11. 2-oxoglutaramate amidohydrolase (MAR04115), EC 3.5.1.3
   2-oxoglutaramate + H2O → AKG + H+ + NH3  (mitochondria)
   Genes: NIT2
   Evidence: PMID 3003502, 319948, 4436326, 5114531, 894284

12. 3-sulfino-L-alanine:2-oxoglutarate aminotransferase (MAR03865), EC 2.6.1.1, 2.6.1.7
   3-sulfinoalanine + AKG + H+ → 3-sulfinylpyruvic acid + glutamate  (mitochondria)
   Genes: GOT2

13. L-tyrosine:2-oxoglutarate aminotransferase (MAR06780), EC 2.6.1.5, 2.6.1.57, 2.6.1.1
   AKG + tyrosine → 4-hydroxyphenylpyruvate + glutamate  (mitochondria)
   Genes: GOT2 or TAT

14. succinate-semialdehyde:NAD+ oxidoreductase (MAR04285), EC 1.2.1.24, 1.2.1.16
   H2O + NAD+ + succinate semialdehyde → 2 H+ + NADH + succinate  (mitochondria)
   Genes: ALDH5A1
   Evidence: PMID 3190233, 656447, 7616245, 7814412

15. succinate-semialdehyde:NADP+ oxidoreductase (MAR04287), EC 1.2.1.16
   H2O + NADP+ + succinate semialdehyde → 2 H+ + NADPH + succinate  (mitochondria)
   Evidence: PMID 4066712, 7814412

16. Formation of 4-Hydroxy-Butyrate (MAR11565), EC 2.3.1.9
   H+ + NADH + succinate semialdehyde → NAD+ + 4-Hydroxy-Butyrate  (mitochondria)
   Evidence: PMID 9553943, 3126356

17. glutathione:NADP+ oxidoreductase (MAR03870), EC 1.8.1.7
   GSSG + H+ + NADPH → 2 GSH + NADP+  (mitochondria)
   Genes: GSR
   Evidence: PMID 10708558, 10781871, 1154381, 12821209, 237922, 3003504, 31912, 4380255, 6170346, 8981046, 9621574

18. Carbon-dioxide:ammonia ligase (ADP-forming,carbamate-phosphorylating) (MAR03873), EC 6.3.4.16
   2 ATP + CO2 + H2O + NH3 → 2 ADP + carbamoyl-phosphate + 2 H+ + Pi  (mitochondria)
   Genes: CPS1
   Evidence: PMID 15897806, 175068, 2893372, 3886433, 4347313, 7248316

19. glutathione:NADP+ oxidoreductase (MAR04118), EC 1.8.1.7
   GSSG + H+ + NADPH → 2 GSH + NADP+  (cytosol)
   Genes: GSR
   Evidence: PMID 10708558, 10781871, 1154381, 12821209, 237922, 3003504, 31912, 4380255, 6170346, 8981046, 9621574

20. gamma-glutamylcyclotransferase (5-oxoproline) (MAR06972), EC 4.3.2.9
   5-oxoproline + GSH ⇌ gamma-glutamylglutathione  (cytosol)
   Genes: GGCT
   Evidence: PMID 2570694, 6150932

21. N-acetylglutamate synthase (N-acetyl-L-asparagine) (MAR06968), EC 2.3.1.1
   CoA + H+ + N-acetyl-L-asparagine ⇌ acetyl-CoA + asparagine  (mitochondria)
   Genes: NAGS
   Evidence: PMID 12594532, 12459178

22. acetyl-CoA:L-aspartate N-acetyltransferase (MAR08626), EC 2.3.1.17
   acetyl-CoA + aspartate → CoA + H+ + N-acetyl-L-aspartate  (mitochondria)
   Genes: ASPNAT

23. L-asparagine amidohydrolase (MAR03862), EC 3.4.19.5
   asparagine + H2O → aspartate + H+ + NH3  (mitochondria)
   Genes: ASRGL1 or ASPG

24. aspartoacylase (N-acetyl-L-asparagine) (MAR06969), EC 3.5.1.15
   H2O + N-acetyl-L-asparagine ⇌ acetate + asparagine  (cytosol)
   Genes: ASPA or ACY3
   Evidence: PMID 10837925, 8252036

25. L-asparagine amidohydrolase (MAR04172), EC 3.5.1.1, 3.5.1.38
   asparagine + H2O → aspartate + H+ + NH3  (cytosol)
   Genes: ASRGL1 or ASPG
   Evidence: PMID 4311065, 4894450

26. L-Citrulline:L-aspartate ligase (AMP-forming) (MAR03811), EC 6.3.4.5
   aspartate + ATP + citrulline → AMP + argininosuccinate + H+ + PPi  (cytosol)
   Genes: ASS1
   Evidence: PMID 12055339, 518841, 6194510, 650761, 652976, 7776957

27. L-Aspartate:2-oxoglutarate aminotransferase (MAR03829), EC 2.6.1.1
   AKG + aspartate ⇌ glutamate + OAA  (cytosol)
   Genes: GOT1 or GOT1L1
   Evidence: PMID 3207426, 7499788, 7719646

28. L-Glutamate:ammonia ligase (ADP-forming) (MAR03890), EC 6.3.1.2
   ATP + glutamate + NH3 → ADP + glutamine + Pi  (cytosol)
   Genes: GLUL
   Evidence: PMID 11080211, 1356223, 14583610, 16213501, 7595668, 8838581, 9053810

29. L-aspartate:L-glutamine amido-ligase (AMP-forming) (MAR03903), EC 6.3.5.4
   aspartate + ATP + glutamine + H2O → AMP + asparagine + glutamate + H+ + PPi  (cytosol)
   Genes: ASNS
   Evidence: PMID 4216348

30. L-Alanine:2-oxoglutarate aminotransferase (MAR03899), EC 2.6.1.2
   AKG + alanine ⇌ glutamate + pyruvate  (cytosol)
   Genes: GPT
   Evidence: PMID 15663181, 2088925, 454616

31. L-glutamate 1-carboxy-lyase (4-aminobutanoate-forming) (MAR04690), EC 4.1.1.15
   glutamate + H+ → 4-aminobutyrate + CO2  (cytosol)
   Genes: GAD1 or GAD2

32. glutamic-pyruvic transaminase ((S)-2-aminobutanoate) (MAR06970), EC 2.6.1.2
   (S)-2-aminobutanoate + AKG ⇌ 2-oxobutyrate + glutamate  (cytosol)
   Genes: GPT
   Evidence: PMID 6820415

33. L-Glutamine:pyruvate aminotransferase (MAR04196), EC 2.6.1.15, 2.6.1.63
   glutamine + pyruvate → 2-oxoglutaramate + alanine  (cytosol)
   Genes: KYAT1
   Evidence: PMID 12850267, 1296212, 3003500, 4762917, 4797019, 4822504, 5059882

34. 2-oxoglutaramate amidohydrolase (MAR04114), EC 3.5.1.3
   2-oxoglutaramate + H2O → AKG + H+ + NH3  (cytosol)
   Genes: NIT2
   Evidence: PMID 3003502, 319948, 4436326, 5114531, 894284

35. alanine racemase (MAR07642)
   D-alanine ⇌ alanine  (cytosol)

36. L-glutamine amidohydrolase (MAR09802), EC 3.5.1.2, 3.5.1.38
   glutamine + H2O → glutamate + H+ + NH3  (cytosol)
   Genes: CAD or GLS2
   Evidence: PMID 11015561, 11130979, 17267261, 6704422

37. D-Aspartate:oxygen oxidoreductase (deaminating) (MAR07641), EC 1.4.3.1
   D-aspartate + FAD + H2O → FADH2 + H+ + NH3 + OAA  (peroxisome)
   Genes: DDO

38. N-Acetyl-L-aspartate amidohydrolase (MAR08628), EC 3.5.1.15
   H2O + N-acetyl-L-aspartate → acetate + aspartate  (cytosol)
   Genes: ASPA or ACY3

39. carbamoyl-phosphate synthase (ATP) (MAR08654), EC 6.3.4.16
   2 ATP + HCO3- + NH3 → 2 ADP + carbamoyl-phosphate + H+ + Pi  (mitochondria)
   Genes: CPS1

40. MAR20071, EC 4.3.2.8
   epsilon-(gamma-L-Glutamyl)-L-lysine → 5-oxoproline + lysine  (cytosol)
   Genes: GGACT

41. gamma-glutamylcyclotransferase ((S)-2-aminobutanoate) (MAR06971), EC 4.3.2.9
   (S)-2-aminobutanoate + 5-oxoproline ⇌ gamma-L-glutamyl-L-alpha-aminobutyrate  (cytosol)
   Genes: GGCT
   Evidence: PMID 2570694, 6150932

42. MAR20072, EC 4.3.2.8
   epsilon-(gamma-L-Glutamyl)-L-lysine → 5-oxoproline + lysine  (nucleus)
   Genes: GGACT